L-methionine biosynthesis I in an organism or community that the file does not name
Subsystem of output_orthofinder_from_ec042 (PaulineGHG/aucomana), a genome-scale metabolic model of an organism or community that the file does not name. It holds 5 reactions and 6 genes.

1. homoserine O-succinyltransferase
   L-homoserine + succinyl-CoA => O-succinyl-L-homoserine + CoA  (cytosol)
   Genes: EcHS_A4247

2. cystathionine gamma-synthase
   O-succinyl-L-homoserine + L-cysteine <=> L-cystathionine + H+ + succinate  (cytosol)
   Genes: EcHS_A4172

3. cystathionine beta-lyase
   L-cystathionine + H2O => L-homocysteine + pyruvate + ammonium  (cytosol)
   Genes: (EcHS_A3186) or (EcHS_A1697)

4. 5-methyltetrahydropteroyltriglutamate- homocysteine methyltransferase
   5-methyltetrahydropteroyl tri-L-glutamate + L-homocysteine => tetrahydropteroyl tri-L-glutamate + L-methionine  (cytosol)
   Genes: (EcHS_A4255) or (EcHS_A4053)

5. methionine synthase (5-methyltetrahydrofolate-homocysteine methyltransferase)
   L-homocysteine + a 5-methyltetrahydrofolate => L-methionine + a tetrahydrofolate  (cytosol)
   Genes: EcHS_A4255

Genes: EcHS_A3186, EcHS_A1697, EcHS_A4255, EcHS_A4053, EcHS_A4247, EcHS_A4172